Metabolic pathways - Sphingopyxis macrogoltabida EY-1 (part 7 of 8)
KEGG pathway smag01100
Organism: Sphingopyxis macrogoltabida EY-1 (Prokaryotes > Bacteria > Alphaproteobacteria > Sphingopyxis)
Genes are placed on KEGG's reference pathway by orthology. The organism may not use every step.

Further reactions:
* (S)-3-Methyl-2-oxopentanoic acid <=> L-Isoleucine. L-Isoleucine + NAD+ + H2O <=> (S)-3-Methyl-2-oxopentanoic acid + Ammonia + NADH + H+ (R02196, EC 1.4.1.9). Catalysed by leucine dehydrogenase: AN936_03740, AN936_11630, AN936_12440.
* (S)-3-Methyl-2-oxopentanoic acid <=> [Dihydrolipoyllysine-residue (2-methylpropanoyl)transferase] S-(2-methylbutanoyl)dihydrolipoyllysine. (S)-3-Methyl-2-oxopentanoic acid + Enzyme N6-(lipoyl)lysine <=> [Dihydrolipoyllysine-residue (2-methylpropanoyl)transferase] S-(2-methylbutanoyl)dihydrolipoyllysine + CO2 (R04225, EC 1.2.4.4). Catalysed by 2-oxoisovalerate dehydrogenase E1 component subunit alpha: AN936_09440; 2-oxoisovalerate dehydrogenase E1 component subunit beta: AN936_09435; 2-oxoisovalerate dehydrogenase E1 component: AN936_21540.
* (S)-2-Methylbutanoyl-CoA <=> [Dihydrolipoyllysine-residue (2-methylpropanoyl)transferase] S-(2-methylbutanoyl)dihydrolipoyllysine. (S)-2-Methylbutanoyl-CoA + Enzyme N6-(dihydrolipoyl)lysine <=> CoA + [Dihydrolipoyllysine-residue (2-methylpropanoyl)transferase] S-(2-methylbutanoyl)dihydrolipoyllysine (R03174, EC 2.3.1.168). Catalysed by 2-oxoisovalerate dehydrogenase E2 component (dihydrolipoyl transacylase): AN936_09430.
* D-Fructose <=> D-Fructose 6-phosphate. ATP + D-Fructose <=> ADP + D-Fructose 6-phosphate (R00760, EC 2.7.1.4). Catalysed by fructokinase: AN936_02490, AN936_04185.
* D-Fructose 1-phosphate <=> Glycerone phosphate. D-Fructose 1-phosphate <=> Glycerone phosphate + D-Glyceraldehyde (R02568, EC 4.1.2.13). Catalysed by fructose-bisphosphate aldolase, class I: AN936_09355.
* D-Mannose <=> D-Mannose 6-phosphate. Protein N(pi)-phospho-L-histidine + D-Mannose <=> Protein histidine + D-Mannose 6-phosphate (R02630, EC 2.7.1.191). Catalysed by mannose PTS system EIIA component: AN936_16650.
* beta-D-Glucose <=> beta-D-Glucose 6-phosphate. ATP + beta-D-Glucose <=> ADP + beta-D-Glucose 6-phosphate (R01600, EC 2.7.1.2). Catalysed by glucokinase: AN936_07150.
* CTP <=> CMP. CTP + H2O <=> CMP + Diphosphate (R00515, EC 3.6.1.9, 3.6.1.-). Catalysed by nucleoside triphosphate diphosphatase: mazG; nucleoside triphosphate pyrophosphatase: AN936_04525, AN936_20530.
* CMP <=> Cytidine. CMP + H2O <=> Cytidine + Orthophosphate (R00511, EC 3.1.3.5). Catalysed by 5'/3'-nucleotidase: AN936_11095, AN936_13725.
* Cytidine <=> Uridine. Cytidine + H2O <=> Uridine + Ammonia (R01878, EC 3.5.4.5). Catalysed by cytidine deaminase: AN936_06825.
* CDP <=> CMP. ATP + CMP <=> ADP + CDP (R00512, EC 2.7.4.25). Catalysed by CMP/dCMP kinase: AN936_06615.
* dCTP <=> dUTP. dCTP + H2O <=> dUTP + Ammonia (R02325, EC 3.5.4.13). Catalysed by dCTP deaminase: dcd (AN936_06820).
* dUDP <=> dUMP. ATP + dUMP <=> ADP + dUDP (R02098, EC 2.7.4.9). Catalysed by dTMP kinase: AN936_08955.
* L-Serine <=> Dehydroalanine. L-Serine <=> Dehydroalanine + H2O (R00590, EC 4.3.1.17). Catalysed by L-serine dehydratase: AN936_16110.
* L-Serine <=> 5,10-Methylenetetrahydromethanopterin. L-Serine + 5,6,7,8-Tetrahydromethanopterin <=> 5,10-Methylenetetrahydromethanopterin + Glycine + H2O (R09099, EC 2.1.2.1). Catalysed by glycine hydroxymethyltransferase: AN936_03185, glyA.
* N-Acetyl-D-glucosamine <=> N-Acetyl-alpha-D-glucosamine 1-phosphate. N-Acetyl-D-glucosamine + ATP <=> N-Acetyl-alpha-D-glucosamine 1-phosphate + ADP (R08968, EC 2.7.1.162, 2.7.1.-). Catalysed by N-acetylmuramate 1-kinase: AN936_16290.
* Chitobiose <=> N-Acetyl-D-glucosamine. Chitobiose + H2O <=> 2 N-Acetyl-D-glucosamine (R00022, EC 3.2.1.52). Catalysed by beta-N-acetylhexosaminidase: AN936_07310.
* Uroporphyrinogen I <=> Coproporphyrinogen I. Uroporphyrinogen I <=> Coproporphyrinogen I + 4 CO2 (R04972, EC 4.1.1.37). Catalysed by uroporphyrinogen decarboxylase: AN936_20520.
* Heme <=> Heme O. Heme + H2O + trans,trans-Farnesyl diphosphate <=> Heme O + Diphosphate (R07411, EC 2.5.1.141). Catalysed by heme o synthase: AN936_10655.
* Heme O <=> Heme A. Heme O + H2O + 2 Acceptor <=> Heme A + 2 Reduced acceptor (R07412, EC 1.17.99.9). Catalysed by heme a synthase: AN936_01225.
* L-Proline <=> Hydroxyproline. L-Proline + 2-Oxoglutarate + Oxygen <=> Hydroxyproline + Succinate + CO2 (R01252, EC 1.14.11.2). Catalysed by prolyl 4-hydroxylase: AN936_11640.
* Hydroxyproline <=> L-1-Pyrroline-3-hydroxy-5-carboxylate. Hydroxyproline + NAD+ <=> L-1-Pyrroline-3-hydroxy-5-carboxylate + NADH + H+ (R03291, EC 1.5.1.2). Catalysed by pyrroline-5-carboxylate reductase: AN936_04170, AN936_06195.
* Hydroxyproline <=> L-1-Pyrroline-3-hydroxy-5-carboxylate. Hydroxyproline + NADP+ <=> L-1-Pyrroline-3-hydroxy-5-carboxylate + NADPH + H+ (R03293, EC 1.5.1.2). Catalysed by pyrroline-5-carboxylate reductase: AN936_04170, AN936_06195.
* UMP <=> UTP. UTP + H2O <=> UMP + Diphosphate (R00662, EC 3.6.1.9, 3.6.1.-). Catalysed by nucleoside triphosphate diphosphatase: mazG; nucleoside triphosphate pyrophosphatase: AN936_04525, AN936_20530.
* UMP <=> Uridine. UMP + H2O <=> Uridine + Orthophosphate (R00963, EC 3.1.3.5). Catalysed by 5'/3'-nucleotidase: AN936_11095, AN936_13725.
* Riboflavin <=> FMN. FMN + H2O <=> Riboflavin + Orthophosphate (R00548, EC 3.1.3.2). Catalysed by 4-phytase / acid phosphatase: AN936_11405.
* Thiamin diphosphate <=> Thiamin triphosphate. Thiamin diphosphate + ADP <=> Thiamin triphosphate + AMP (R11319, EC 2.7.4.3). Catalysed by adenylate kinase: AN936_20760.
* Inositol 1-phosphate <=> myo-Inositol. Inositol 1-phosphate + H2O <=> myo-Inositol + Orthophosphate (R01185, EC 3.1.3.25). Catalysed by myo-inositol-1(or 4)-monophosphatase: AN936_09315, AN936_11330, AN936_17165.
* myo-Inositol <=> 2,4,6/3,5-Pentahydroxycyclohexanone. myo-Inositol + NAD+ <=> 2,4,6/3,5-Pentahydroxycyclohexanone + NADH + H+ (R01183, EC 1.1.1.18). Catalysed by myo-inositol 2-dehydrogenase / D-chiro-inositol 1-dehydrogenase: AN936_11380.
* 2,4,6/3,5-Pentahydroxycyclohexanone <=> 3D-3,5/4-Trihydroxycyclohexane-1,2-dione. 2,4,6/3,5-Pentahydroxycyclohexanone <=> 3D-3,5/4-Trihydroxycyclohexane-1,2-dione + H2O (R02782, EC 4.2.1.44). Catalysed by inosose dehydratase: AN936_11360.
* 3D-3,5/4-Trihydroxycyclohexane-1,2-dione <=> 5-Deoxy-D-glucuronate. 3D-3,5/4-Trihydroxycyclohexane-1,2-dione + H2O <=> 5-Deoxy-D-glucuronate (R08603, EC 3.7.1.22). Catalysed by 3D-(3,5/4)-trihydroxycyclohexane-1,2-dione acylhydrolase (decyclizing): AN936_11365.
* 5-Deoxy-D-glucuronate <=> 2-Deoxy-5-keto-D-gluconic acid (R08503, EC 5.3.1.30). Catalysed by 5-deoxy-glucuronate isomerase: AN936_11355.
* Menaquinone <=> Menaquinol. Menaquinone + H+ + NADH <=> Menaquinol + NAD+ (R02964, EC 1.6.5.2). Catalysed by NAD(P)H dehydrogenase (quinone): AN936_25095.
* 2-Polyprenyl-6-methoxyphenol <=> 2-Polyprenyl-6-methoxy-1,4-benzoquinone. 2-Polyprenyl-6-methoxyphenol + Oxygen <=> 2-Polyprenyl-6-methoxy-1,4-benzoquinone + H2O (R08773, EC 1.14.13.-). Catalysed by 2-octaprenyl-6-methoxyphenol hydroxylase: AN936_18740.
* 2-Polyprenyl-6-methoxy-1,4-benzoquinone <=> 2-Polyprenyl-3-methyl-6-methoxy-1,4-benzoquinone. 2-Polyprenyl-6-methoxy-1,4-benzoquinone + S-Adenosyl-L-methionine <=> 2-Polyprenyl-3-methyl-6-methoxy-1,4-benzoquinone + S-Adenosyl-L-homocysteine (R08774). Catalysed by demethylmenaquinone methyltransferase / 2-methoxy-6-polyprenyl-1,4-benzoquinol methylase: ubiE.
* 2-Polyprenyl-3-methyl-6-methoxy-1,4-benzoquinone <=> 2-Polyprenyl-3-methyl-5-hydroxy-6-methoxy-1,4-benzoquinone. 2-Polyprenyl-3-methyl-6-methoxy-1,4-benzoquinone + Reduced acceptor + Oxygen <=> 2-Polyprenyl-3-methyl-5-hydroxy-6-methoxy-1,4-benzoquinone + Acceptor + H2O (R08775, EC 1.14.13.-). Catalysed by 3-demethoxyubiquinol 3-hydroxylase: AN936_17185.
* Links Ubiquinol and Ubiquinone. 2 Ubiquinol + Oxygen + 4 H+ <=> 2 Ubiquinone + 2 H2O + 4 H+ (R11325, EC 7.1.1.7). Catalysed by cytochrome bd ubiquinol oxidase subunit II: AN936_21340.
* meso-2,6-Diaminoheptanedioate <=> UDP-N-acetylmuramoyl-L-alanyl-gamma-D-glutamyl-meso-2,6-diaminopimelate. ATP + UDP-N-acetylmuramoyl-L-alanyl-D-glutamate + meso-2,6-Diaminoheptanedioate <=> ADP + Orthophosphate + UDP-N-acetylmuramoyl-L-alanyl-gamma-D-glutamyl-meso-2,6-diaminopimelate (R02788, EC 6.3.2.13). Catalysed by UDP-N-acetylmuramoyl-L-alanyl-D-glutamate--2,6-diaminopimelate ligase: AN936_12655.
* UDP-N-acetylmuramoyl-L-alanyl-gamma-D-glutamyl-meso-2,6-diaminopimelate <=> UDP-N-acetylmuramoyl-L-alanyl-D-glutamyl-6-carboxy-L-lysyl-D-alanyl-D-alanine. ATP + UDP-N-acetylmuramoyl-L-alanyl-gamma-D-glutamyl-meso-2,6-diaminopimelate + D-Alanyl-D-alanine <=> ADP + Orthophosphate + UDP-N-acetylmuramoyl-L-alanyl-D-glutamyl-6-carboxy-L-lysyl-D-alanyl-D-alanine (R04617, EC 6.3.2.10). Catalysed by UDP-N-acetylmuramoyl-tripeptide--D-alanyl-D-alanine ligase: AN936_12650.
* UDP-N-acetylmuramoyl-L-alanyl-D-glutamyl-6-carboxy-L-lysyl-D-alanyl-D-alanine <=> Undecaprenyl-diphospho-N-acetylmuramoyl-L-alanyl-D-glutamyl-meso-2,6-diaminopimeloyl-D-alanyl-D-alanine. UDP-N-acetylmuramoyl-L-alanyl-D-glutamyl-6-carboxy-L-lysyl-D-alanyl-D-alanine + di-trans,poly-cis-Undecaprenyl phosphate <=> UMP + Undecaprenyl-diphospho-N-acetylmuramoyl-L-alanyl-D-glutamyl-meso-2,6-diaminopimeloyl-D-alanyl-D-alanine (R05630, EC 2.7.8.13). Catalysed by phospho-N-acetylmuramoyl-pentapeptide-transferase: mraY (AN936_12645).
* Undecaprenyl-diphospho-N-acetylmuramoyl-L-alanyl-D-glutamyl-meso-2,6-diaminopimeloyl-D-alanyl-D-alanine <=> Undecaprenyl-diphospho-N-acetylmuramoyl-(N-acetylglucosamine)-L-alanyl-D-glutamyl-meso-2,6-diaminopimeloyl-D-alanyl-D-alanine. Undecaprenyl-diphospho-N-acetylmuramoyl-L-alanyl-D-glutamyl-meso-2,6-diaminopimeloyl-D-alanyl-D-alanine + UDP-N-acetyl-alpha-D-glucosamine <=> Undecaprenyl-diphospho-N-acetylmuramoyl-(N-acetylglucosamine)-L-alanyl-D-glutamyl-meso-2,6-diaminopimeloyl-D-alanyl-D-alanine + UDP (R05032, EC 2.4.1.227). Catalysed by UDP-N-acetylglucosamine--N-acetylmuramyl-(pentapeptide) pyrophosphoryl-undecaprenol N-acetylglucosamine transferase: AN936_12630.
* UDP-glucose <=> D-Glucose 1-phosphate. UDP-glucose + H2O <=> UMP + D-Glucose 1-phosphate (R00287, EC 3.6.1.9). Catalysed by nucleoside triphosphate diphosphatase: mazG.
* D-Glucose <=> Sucrose. D-Glucose + Levan <=> Sucrose + Levan (R05140, EC 2.4.1.10). Catalysed by levansucrase: AN936_02485.
* alpha,alpha-Trehalose <=> D-Glucose. alpha,alpha-Trehalose + H2O <=> 2 D-Glucose (R00010, EC 3.2.1.28). Catalysed by alpha,alpha-trehalase: AN936_02770, AN936_14720.
* Cellobiose <=> D-Glucose. Cellobiose + H2O <=> 2 D-Glucose (R00306, EC 3.2.1.21). Catalysed by beta-glucosidase: AN936_10580, AN936_11130, AN936_14710; beta-glucosidase: AN936_14740, AN936_14745, AN936_21560.
* Cellulose <=> Cellodextrin. Cellulose + H2O <=> Cellulose + Cellodextrin (R11307, EC 3.2.1.4). Catalysed by endoglucanase: AN936_06815.
* Cellodextrin <=> Cellobiose. Cellodextrin + (n-2) H2O <=> (n-2) D-Glucose + Cellobiose (R02887, EC 3.2.1.21). Catalysed by beta-glucosidase: AN936_10580, AN936_11130, AN936_14710; beta-glucosidase: AN936_14740, AN936_14745, AN936_21560.
* Cellodextrin <=> Cellobiose (R11308, EC 3.2.1.4). Catalysed by endoglucanase: AN936_06815.
* beta-D-Glucoside <=> D-Glucose. beta-D-Glucoside + H2O <=> D-Glucose + ROH (R03527, EC 3.2.1.21). Catalysed by beta-glucosidase: AN936_10580, AN936_11130, AN936_14710; beta-glucosidase: AN936_14740, AN936_14745, AN936_21560.
* D-Glucuronolactone <=> D-Glucarate. D-Glucuronolactone + NAD+ + 2 H2O <=> D-Glucarate + NADH + H+ (R02957, EC 1.2.1.3). Catalysed by aldehyde dehydrogenase (NAD+): AN936_08155, AN936_08315, AN936_13240, AN936_13265, AN936_15245, AN936_16320.
* 2,5-Dioxopentanoate <=> 2-Oxoglutarate. 2,5-Dioxopentanoate + NAD+ + H2O <=> 2-Oxoglutarate + NADH + H+ (R11768, EC 1.2.1.-). Catalysed by alpha-ketoglutaric semialdehyde dehydrogenase: AN936_21755.
* O-Succinyl-L-homoserine <=> L-Homocysteine. O-Succinyl-L-homoserine + Hydrogen sulfide <=> L-Homocysteine + Succinate (R01288, EC 2.5.1.-). Catalysed by O-succinylhomoserine sulfhydrylase: AN936_09105.
* Toluate <=> cis-1,2-Dihydroxy-4-methylcyclohexa-3,5-diene-1-carboxylate. Toluate + Oxygen + NADPH + H+ <=> cis-1,2-Dihydroxy-4-methylcyclohexa-3,5-diene-1-carboxylate + NADP+ (R05291, EC 1.14.12.-). Catalysed by benzoate/toluate 1,2-dioxygenase subunit alpha: AN936_24270, AN936_25115.
* Indole-3-acetaldehyde <=> Indole-3-acetate. Indole-3-acetaldehyde + NAD+ + H2O <=> Indole-3-acetate + NADH + H+ (R02678, EC 1.2.1.3). Catalysed by aldehyde dehydrogenase (NAD+): AN936_08155, AN936_08315, AN936_13240, AN936_13265, AN936_15245, AN936_16320.
* (Indol-3-yl)acetamide <=> Indole-3-acetate. (Indol-3-yl)acetamide + H2O <=> Indole-3-acetate + Ammonia (R03096, EC 3.5.1.4). Catalysed by amidase: AN936_15580.
* 3-Indoleacetonitrile <=> Indole-3-acetate. 3-Indoleacetonitrile + 2 H2O <=> Indole-3-acetate + Ammonia (R03093, EC 3.5.5.1). Catalysed by nitrilase: AN936_11260.
* L-Formylkynurenine <=> Formylanthranilate. L-Formylkynurenine + H2O <=> Formylanthranilate + L-Alanine (R03936, EC 3.7.1.3). Catalysed by kynureninase: AN936_00670, AN936_11265.
* Formylanthranilate <=> Anthranilate. Formylanthranilate + H2O <=> Formate + Anthranilate (R00988, EC 3.5.1.9). Catalysed by arylformamidase: AN936_11270.
* Anthranilate <=> L-Kynurenine. L-Kynurenine + H2O <=> Anthranilate + L-Alanine (R00987, EC 3.7.1.3). Catalysed by kynureninase: AN936_00670, AN936_11265.
* 3-Hydroxyanthranilate <=> Cinnavalininate. 2 3-Hydroxyanthranilate + 4 Oxygen <=> Cinnavalininate + 2 Superoxide + 2 Hydrogen peroxide + 2 H+ (R02670, EC 1.11.1.21, 1.11.1.6). Catalysed by catalase: AN936_05570; catalase-peroxidase: AN936_04080.
* Nicotinate D-ribonucleotide <=> Deamino-NAD+. Deamino-NAD+ + H2O <=> AMP + Nicotinate D-ribonucleotide (R03004, EC 3.6.1.22, 3.6.1.9). Catalysed by NAD+ diphosphatase: AN936_17755; nucleoside triphosphate diphosphatase: mazG.
* Nicotinate D-ribonucleotide <=> Nicotinate D-ribonucleoside. Nicotinate D-ribonucleotide + H2O <=> Nicotinate D-ribonucleoside + Orthophosphate (R03346, EC 3.1.3.5). Catalysed by 5'/3'-nucleotidase: AN936_11095, AN936_13725.
* NAD+ <=> NADP+. ATP + NAD+ <=> ADP + NADP+ (R00104, EC 2.7.1.23). Catalysed by NAD+ kinase: ppnK (AN936_02960).
* NAD+ <=> Nicotinamide. NAD+ + Histone N6-acetyl-L-lysine + H2O <=> Nicotinamide + Histone-L-lysine + O-Acetyl-ADP-ribose + H+ (R10633, EC 2.3.1.286). Catalysed by NAD-dependent protein deacetylase/lipoamidase: AN936_22320.
* NAD+ <=> Nicotinamide. NAD+ + Protein N6-acetyl-L-lysine + H2O <=> Nicotinamide + Protein lysine + O-Acetyl-ADP-ribose + H+ (R10634, EC 2.3.1.286). Catalysed by NAD-dependent protein deacetylase/lipoamidase: AN936_22320.
* NAD+ <=> NADP+. NADPH + NAD+ + H+ <=> NADP+ + NADH + H+ (R13176, EC 7.1.1.1). Catalysed by proton-translocating NAD(P)+ transhydrogenase subunit alpha: AN936_09760, AN936_09775; proton-translocating NAD(P)+ transhydrogenase subunit beta: AN936_09755.
* dGDP <=> dGTP. dGTP + Pyruvate <=> dGDP + Phosphoenolpyruvate (R01858, EC 2.7.1.40). Catalysed by pyruvate kinase: AN936_03535.
* dGDP <=> dGMP. ATP + dGMP <=> ADP + dGDP (R02090, EC 2.7.4.8). Catalysed by guanylate kinase: AN936_00495.
* dCDP <=> dCMP. ATP + dCMP <=> ADP + dCDP (R01665, EC 2.7.4.25). Catalysed by CMP/dCMP kinase: AN936_06615.
* 4-Methyl-2-oxopentanoate <=> L-Leucine. L-Leucine + H2O + NAD+ <=> 4-Methyl-2-oxopentanoate + Ammonia + NADH + H+ (R01088, EC 1.4.1.9). Catalysed by leucine dehydrogenase: AN936_03740, AN936_11630, AN936_12440.
* Links Enzyme N6-(lipoyl)lysine + 4-Methyl-2-oxopentanoate and [Dihydrolipoyllysine-residue (2-methylpropanoyl)transferase] S-(3-methylbutanoyl)dihydrolipoyllysine. 4-Methyl-2-oxopentanoate + Enzyme N6-(lipoyl)lysine <=> [Dihydrolipoyllysine-residue (2-methylpropanoyl)transferase] S-(3-methylbutanoyl)dihydrolipoyllysine + CO2 (R01702, EC 1.2.4.4). Catalysed by 2-oxoisovalerate dehydrogenase E1 component subunit alpha: AN936_09440; 2-oxoisovalerate dehydrogenase E1 component subunit beta: AN936_09435; 2-oxoisovalerate dehydrogenase E1 component: AN936_21540.
* L-Alanine <=> Pyruvate. L-Alanine + NAD+ + H2O <=> Pyruvate + Ammonia + NADH + H+ (R00396, EC 1.4.1.1). Catalysed by alanine dehydrogenase: AN936_03300, AN936_17345.
* L-Alanine <=> D-Alanine (R00401, EC 5.1.1.1). Catalysed by alanine racemase: AN936_06575, AN936_07880.
* (1R,6S)-1,6-Dihydroxycyclohexa-2,4-diene-1-carboxylate <=> Benzoate. Benzoate + NADPH + H+ + Oxygen <=> (1R,6S)-1,6-Dihydroxycyclohexa-2,4-diene-1-carboxylate + NADP+ (R05622, EC 1.14.12.10). Catalysed by benzoate/toluate 1,2-dioxygenase subunit alpha: AN936_24270, AN936_25115.
* Formate <=> CO2. Formate + NAD+ <=> H+ + CO2 + NADH (R00519, EC 1.17.1.9). Catalysed by formate dehydrogenase major subunit: AN936_12465; formate dehydrogenase iron-sulfur subunit: AN936_12460; formate dehydrogenase subunit delta: AN936_12470; formate dehydrogenase subunit gamma: AN936_12455.
* 4-Guanidinobutanamide <=> 4-Guanidinobutanoate. 4-Guanidinobutanamide + H2O <=> 4-Guanidinobutanoate + Ammonia (R03180, EC 3.5.1.4). Catalysed by amidase: AN936_15580.
* Indole <=> L-Tryptophan. L-Serine + Indole <=> L-Tryptophan + H2O (R00674, EC 4.2.1.20). Catalysed by tryptophan synthase alpha chain: trpA; tryptophan synthase beta chain: AN936_08770.
* Pyridoxal phosphate <=> Pyridoxamine phosphate. Pyridoxamine phosphate + H2O + Oxygen <=> Pyridoxal phosphate + Ammonia + Hydrogen peroxide (R00277, EC 1.4.3.5). Catalysed by pyridoxamine 5'-phosphate oxidase: AN936_15035.
* D-Gluconic acid <=> D-Glucono-1,5-lactone. D-Glucono-1,5-lactone + H2O <=> D-Gluconic acid (R01519, EC 3.1.1.17). Catalysed by gluconolactonase: AN936_01810, AN936_08120, AN936_12125.
* 2-Dehydro-3-deoxy-D-gluconate <=> (4S)-4,6-Dihydroxy-2,5-dioxohexanoate. 2-Dehydro-3-deoxy-D-gluconate + NAD+ <=> (4S)-4,6-Dihydroxy-2,5-dioxohexanoate + NADH + H+ (R01542, EC 1.1.1.127). Catalysed by 2-dehydro-3-deoxy-D-gluconate 5-dehydrogenase: AN936_19385.
* O-Phospho-L-serine <=> L-Cysteine. O-Phospho-L-serine + Hydrogen sulfide <=> L-Cysteine + Orthophosphate (R07274, EC 2.5.1.47). Catalysed by cysteine synthase: AN936_08635, AN936_12690.
* Thymidine <=> dTMP. ATP + Thymidine <=> ADP + dTMP (R01567, EC 2.7.1.21). Catalysed by thymidine kinase: AN936_17475.
* dTTP <=> dTMP. dTTP + H2O <=> dTMP + Diphosphate (R11323, EC 3.6.1.9, 3.6.1.-). Catalysed by nucleoside triphosphate diphosphatase: mazG; nucleoside triphosphate pyrophosphatase: AN936_04525, AN936_20530.
* Thymidine <=> dTMP. dTMP + H2O <=> Thymidine + Orthophosphate (R01569, EC 3.1.3.5). Catalysed by 5'/3'-nucleotidase: AN936_11095, AN936_13725.
* 7,8-Diaminononanoate <=> 8-Amino-7-(carboxyamino)nonanoate. 7,8-Diaminononanoate + CO2 <=> 8-Amino-7-(carboxyamino)nonanoate (R12933, EC 6.3.3.3). Catalysed by dethiobiotin synthetase: AN936_11455.
* Pimeloyl-CoA <=> 6-Carboxyhex-2-enoyl-CoA. Pimeloyl-CoA + NAD+ <=> 6-Carboxyhex-2-enoyl-CoA + NADH + H+ (R05311, EC 1.3.1.62). Catalysed by pimeloyl-CoA dehydrogenase large subunit: AN936_09015; pimeloyl-CoA dehydrogenase small subunit: AN936_09010.
* 3-Hydroxypimeloyl-CoA <=> 3-Oxopimeloyl-CoA. 3-Hydroxypimeloyl-CoA + NAD+ <=> 3-Oxopimeloyl-CoA + NADH + H+ (R05305, EC 1.1.1.35). Catalysed by 3-hydroxyacyl-CoA dehydrogenase: AN936_19285.
* 3-Oxopimeloyl-CoA <=> Glutaryl-CoA. 3-Oxopimeloyl-CoA + CoA <=> Glutaryl-CoA + Acetyl-CoA (R05586, EC 2.3.1.16). Catalysed by acetyl-CoA acyltransferase: AN936_00480, AN936_01130.
* Biotin <=> Biotinyl-5'-AMP. ATP + Biotin <=> Diphosphate + Biotinyl-5'-AMP (R01074, EC 6.3.4.15). Catalysed by BirA family transcriptional regulator, biotin operon repressor / biotin---[acetyl-CoA-carboxylase] ligase: AN936_09225.
* Biotinyl-5'-AMP <=> Holo-[carboxylase]. Biotinyl-5'-AMP + Apo-[carboxylase] <=> AMP + Holo-[carboxylase] (R05145, EC 6.3.4.15). Catalysed by BirA family transcriptional regulator, biotin operon repressor / biotin---[acetyl-CoA-carboxylase] ligase: AN936_09225.
* HCO3- <=> CO2. HCO3- + H+ <=> CO2 + H2O (R10092, EC 4.2.1.1). Catalysed by carbonic anhydrase: AN936_08865.
* Tetrahydrobiopterin <=> 4a-Hydroxytetrahydrobiopterin. L-Phenylalanine + Tetrahydrobiopterin + Oxygen <=> L-Tyrosine + 4a-Hydroxytetrahydrobiopterin (R07211, EC 1.14.16.1). Catalysed by phenylalanine-4-hydroxylase: AN936_02920, AN936_11280, AN936_17370.
* 4a-Hydroxytetrahydrobiopterin <=> Dihydrobiopterin. 4a-Hydroxytetrahydrobiopterin <=> Dihydrobiopterin + H2O (R04734, EC 4.2.1.96). Catalysed by 4a-hydroxytetrahydrobiopterin dehydratase: AN936_04665.
* Tetrahydrobiopterin <=> 7,8-Dihydrobiopterin. Tetrahydrobiopterin + NADP+ <=> 7,8-Dihydrobiopterin + NADPH + H+ (R11765, EC 1.5.1.3). Catalysed by dihydrofolate reductase: AN936_17860.
* L-Ornithine <=> L-Proline. L-Ornithine <=> L-Proline + Ammonia (R00671, EC 4.3.1.12). Catalysed by ornithine cyclodeaminase: AN936_15455.
* Naringenin <=> Naringenin 7-O-beta-D-glucoside. Naringenin 7-O-beta-D-glucoside + H2O <=> Naringenin + beta-D-Glucose (R13081, EC 3.2.1.21). Catalysed by beta-glucosidase: AN936_10580, AN936_11130, AN936_14710; beta-glucosidase: AN936_14740, AN936_14745, AN936_21560.
* Ectoine <=> 5-Hydroxyectoine. Ectoine + 2-Oxoglutarate + Oxygen <=> 5-Hydroxyectoine + Succinate + CO2 (R08050, EC 1.14.11.55). Catalysed by ectoine hydroxylase: AN936_05685.
* (S)-4-Hydroxymandelonitrile <=> Dhurrin. Dhurrin + H2O <=> (S)-4-Hydroxymandelonitrile + beta-D-Glucose (R10035, EC 3.2.1.21). Catalysed by beta-glucosidase: AN936_10580, AN936_11130, AN936_14710; beta-glucosidase: AN936_14740, AN936_14745, AN936_21560.
* 3-Dehydrosphinganine <=> Oxidized ceramide. 3-Dehydrosphinganine + Acyl-CoA <=> Oxidized ceramide + CoA (R13552, EC 2.3.1.-). Catalysed by bacterial ceramide synthase: AN936_06035.
* Methylamine <=> Formaldehyde. Methylamine + H2O + 2 Amicyanin <=> Formaldehyde + Ammonia + 2 Reduced amicyanin + 2 H+ (R00606, EC 1.4.9.1). Catalysed by methylamine dehydrogenase light chain: AN936_02850; methylamine dehydrogenase heavy chain: AN936_02865.
* S-(Hydroxymethyl)glutathione <=> S-Formylglutathione. S-(Hydroxymethyl)glutathione + NAD+ <=> S-Formylglutathione + NADH + H+ (R06983, EC 1.1.1.284). Catalysed by S-(hydroxymethyl)glutathione dehydrogenase / alcohol dehydrogenase: AN936_04985, AN936_16095, AN936_17520, AN936_19255.
* S-Formylglutathione <=> Formate. S-Formylglutathione + H2O <=> Formate + Glutathione (R00527, EC 3.1.2.12). Catalysed by S-formylglutathione hydrolase: AN936_16075.
* Molybdoenzyme molybdenum cofactor <=> Guanylyl molybdenum cofactor. Molybdoenzyme molybdenum cofactor + GTP <=> Guanylyl molybdenum cofactor + Diphosphate (R11581, EC 2.7.7.77). Catalysed by molybdenum cofactor guanylyltransferase: AN936_12055.
* Molybdoenzyme molybdenum cofactor <=> Cytidylyl molybdenum cofactor. Molybdoenzyme molybdenum cofactor + CTP <=> Cytidylyl molybdenum cofactor + Diphosphate (R11582, EC 2.7.7.76). Catalysed by molybdenum cofactor cytidylyltransferase: AN936_03325.
* Dopamine <=> 3-Methoxytyramine. S-Adenosyl-L-methionine + Dopamine <=> S-Adenosyl-L-homocysteine + 3-Methoxytyramine (R04301, EC 2.1.1.6). Catalysed by catechol O-methyltransferase: AN936_09350.
* Homovanillate <=> 3,4-Dihydroxyphenylacetate. S-Adenosyl-L-methionine + 3,4-Dihydroxyphenylacetate <=> S-Adenosyl-L-homocysteine + Homovanillate (R03304, EC 2.1.1.6). Catalysed by catechol O-methyltransferase: AN936_09350.
* 5-Oxoproline <=> L-Glutamate. ATP + 5-Oxoproline + 2 H2O <=> ADP + Orthophosphate + L-Glutamate (R00251, EC 3.5.2.9). Catalysed by 5-oxoprolinase (ATP-hydrolysing): AN936_05935.
* Propanoate <=> Propanoyl-CoA. ATP + Propanoate + CoA <=> AMP + Diphosphate + Propanoyl-CoA (R00925, EC 6.2.1.1). Catalysed by acetyl-CoA synthetase: AN936_15985.
* myo-Inositol 4-phosphate <=> myo-Inositol. myo-Inositol 4-phosphate + H2O <=> myo-Inositol + Orthophosphate (R01186, EC 3.1.3.25). Catalysed by myo-inositol-1(or 4)-monophosphatase: AN936_09315, AN936_11330, AN936_17165.
* Agmatine <=> N-Carbamoylputrescine. Agmatine + H2O <=> N-Carbamoylputrescine + Ammonia (R01416, EC 3.5.3.12). Catalysed by agmatine deiminase: AN936_10360.
* N-Carbamoylputrescine <=> Putrescine. N-Carbamoylputrescine + H2O <=> Putrescine + CO2 + Ammonia (R01152, EC 3.5.1.53). Catalysed by N-carbamoylputrescine amidase: AN936_10365.
* 4-Aminobutyraldehyde <=> 4-Aminobutanoate. 4-Aminobutyraldehyde + NADP+ + H2O <=> 4-Aminobutanoate + NADPH + H+ (R01986, EC 1.2.1.3). Catalysed by aldehyde dehydrogenase (NAD+): AN936_08155, AN936_08315, AN936_13240, AN936_13265, AN936_15245, AN936_16320.
* 4-Aminobutyraldehyde <=> 4-Aminobutanoate. 4-Aminobutyraldehyde + NAD+ + H2O <=> 4-Aminobutanoate + NADH + H+ (R02549, EC 1.2.1.3). Catalysed by aldehyde dehydrogenase (NAD+): AN936_08155, AN936_08315, AN936_13240, AN936_13265, AN936_15245, AN936_16320.
* Putrescine <=> 4-Aminobutyraldehyde. Putrescine + Pyruvate <=> 4-Aminobutyraldehyde + L-Alanine (R08714, EC 2.6.1.113). Catalysed by putrescine---pyruvate transaminase: AN936_07160.
* Agmatine <=> N1-[(S)-3-amino-3-carboxypropyl]agmatine. N1-[(S)-3-amino-3-carboxypropyl]agmatine + NADP+ + H2O <=> Agmatine + L-Aspartate 4-semialdehyde + NADPH + H+ (R13291, EC 1.5.1.55). Catalysed by carboxyaminopropylagmatine dehydrogenase: AN936_07685.
* N1-[(S)-3-amino-3-carboxypropyl]agmatine <=> N1-(3-Aminopropyl)agmatine. N1-[(S)-3-amino-3-carboxypropyl]agmatine <=> N1-(3-Aminopropyl)agmatine + CO2 (R13284, EC 4.1.1.127). Catalysed by carboxyaminopropylagmatine decarboxylase: AN936_07665.
* 5-Hydroxy-N-formylkynurenine <=> 5-Hydroxykynurenine. 5-Hydroxy-N-formylkynurenine + H2O <=> 5-Hydroxykynurenine + Formate (R04911, EC 3.5.1.9). Catalysed by arylformamidase: AN936_11270.
* L-Adrenaline <=> L-Metanephrine. S-Adenosyl-L-methionine + L-Adrenaline <=> S-Adenosyl-L-homocysteine + L-Metanephrine (R02920, EC 2.1.1.6). Catalysed by catechol O-methyltransferase: AN936_09350.
* 3,4-Dihydroxymandelaldehyde <=> 3,4-Dihydroxyphenylethyleneglycol. 3,4-Dihydroxyphenylethyleneglycol + NAD+ <=> 3,4-Dihydroxymandelaldehyde + NADH + H+ (R04880, EC 1.1.1.1). Catalysed by S-(hydroxymethyl)glutathione dehydrogenase / alcohol dehydrogenase: AN936_04985, AN936_16095, AN936_17520, AN936_19255.
* 3,4-Dihydroxyphenylethyleneglycol <=> 3-Methoxy-4-hydroxyphenylethyleneglycol. S-Adenosyl-L-methionine + 3,4-Dihydroxyphenylethyleneglycol <=> S-Adenosyl-L-homocysteine + 3-Methoxy-4-hydroxyphenylethyleneglycol (R04881, EC 2.1.1.6). Catalysed by catechol O-methyltransferase: AN936_09350.
* 3,4-Dihydroxymandelate <=> 3-Methoxy-4-hydroxymandelate. S-Adenosyl-L-methionine + 3,4-Dihydroxymandelate <=> S-Adenosyl-L-homocysteine + 3-Methoxy-4-hydroxymandelate (R04887, EC 2.1.1.6). Catalysed by catechol O-methyltransferase: AN936_09350.
* L-Noradrenaline <=> L-Normetanephrine. S-Adenosyl-L-methionine + L-Noradrenaline <=> S-Adenosyl-L-homocysteine + L-Normetanephrine (R02534, EC 2.1.1.6). Catalysed by catechol O-methyltransferase: AN936_09350.
* L-Glutamate 5-semialdehyde <=> L-Glutamate. L-Glutamate 5-semialdehyde + NAD+ + H2O <=> L-Glutamate + NADH + H+ (R00245, EC 1.2.1.88). Catalysed by RHH-type transcriptional regulator, proline utilization regulon repressor / proline dehydrogenase / delta 1-pyrroline-5-carboxylate dehydrogenase: AN936_18820.
* 3'-Phosphoadenylyl sulfate <=> Adenylyl sulfate. 3'-Phosphoadenylyl sulfate + H2O <=> Adenylyl sulfate + Orthophosphate (R00508, EC 3.1.3.7). Catalysed by 3'(2'), 5'-bisphosphate nucleotidase: AN936_08620, AN936_15430.
* Galactitol <=> D-Tagatose. Galactitol + NAD+ <=> D-Tagatose + NADH + H+ (R02928, EC 1.1.1.16). Catalysed by galactitol 2-dehydrogenase / sorbitol dehydrogenase: AN936_12425.
* sn-Glycerol 3-phosphate <=> Glycerone phosphate. sn-Glycerol 3-phosphate + NAD+ <=> Glycerone phosphate + NADH + H+ (R00842, EC 1.1.1.94). Catalysed by glycerol-3-phosphate dehydrogenase (NAD(P)+): AN936_15715, AN936_20355.
* sn-Glycerol 3-phosphate <=> Glycerone phosphate. sn-Glycerol 3-phosphate + NADP+ <=> Glycerone phosphate + NADPH + H+ (R00844, EC 1.1.1.94). Catalysed by glycerol-3-phosphate dehydrogenase (NAD(P)+): AN936_15715, AN936_20355.
* sn-Glycerol 3-phosphate <=> Glycerol. ATP + Glycerol <=> ADP + sn-Glycerol 3-phosphate (R00847, EC 2.7.1.30). Catalysed by glycerol kinase: AN936_04320.
* sn-Glycerol 3-phosphate <=> Glycerone phosphate. sn-Glycerol 3-phosphate + FAD <=> Glycerone phosphate + FADH2 (R00848, EC 1.1.5.3). Catalysed by glycerol-3-phosphate dehydrogenase: AN936_15765.
* sn-Glycerol 3-phosphate <=> 1-Acyl-sn-glycerol 3-phosphate. Acyl phosphate + sn-Glycerol 3-phosphate <=> 1-Acyl-sn-glycerol 3-phosphate + Orthophosphate (R12241, EC 2.3.1.275). Catalysed by acyl phosphate:glycerol-3-phosphate acyltransferase: AN936_07735.
* Acylglycerone phosphate <=> O-Alkylglycerone phosphate. Acylglycerone phosphate + Long-chain alcohol <=> O-Alkylglycerone phosphate + Long-chain acid anion (R04311, EC 2.5.1.26). Catalysed by alkyldihydroxyacetonephosphate synthase: AN936_13140, AN936_13170, AN936_23350.
* 1-Organyl-2-lyso-sn-glycero-3-phosphocholine <=> 1-Radyl-2-acyl-sn-glycero-3-phosphocholine. 1-Radyl-2-acyl-sn-glycero-3-phosphocholine + H2O <=> 1-Organyl-2-lyso-sn-glycero-3-phosphocholine + Carboxylate (R07387, EC 3.1.1.4). Catalysed by phospholipase A1/A2: AN936_25165; TAG lipase / steryl ester hydrolase / phospholipase A2 / LPA acyltransferase: AN936_15730.
* Phytic acid <=> D-myo-Inositol 1,2,4,5,6-pentakisphosphate. Phytic acid + H2O <=> D-myo-Inositol 1,2,4,5,6-pentakisphosphate + Orthophosphate (R03371, EC 3.1.3.8). Catalysed by 3-phytase: AN936_00425, AN936_11325.
